AA5 (Toepfer-Lab/C7-maize-syncom): NAD Metabolism
Organism: an organism or community that the file does not name
6 reactions and 7 genes.
The model file names no subsystems; reactions are grouped by the subsystem or pathway that their identifiers have in BiGG, VMH, KEGG or MetaCyc, so a group may be only a fragment of its pathway.

- Deamino-NAD+ + H2O -> AMP + 2 H+ + Nicotinate D-ribonucleotide in the cytosol. Deamino-NAD+ nucleotidohydrolase (EC 3.6.1.22, 3.6.1.9), encoded by WP_079243253.1 or WP_079243463.1.
- H2O + Nicotinate D-ribonucleotide -> Nicotinate D-ribonucleoside + Phosphate in the cytosol. 5'-nucleotidase (EC 3.1.3.-, 3.1.3.5), encoded by WP_079240538.1 or WP_079243700.1.
- ATP + Deamino-NAD+ + L-Glutamine + H2O -> AMP + L-Glutamate + H+ + Nicotinamide adenine dinucleotide + Diphosphate in the cytosol. Nicotinate-mononucleotide adenylyltransferase (EC 6.3.5.1), encoded by WP_079242813.1.
- H2O + NMN -> Phosphate + N Ribosylnicotinamide in the cytosol. Nicotinamide ribonucleotide phosphohydrolase (EC 3.1.3.-, 3.1.3.5), encoded by WP_079240538.1 or WP_079243700.1.
- Phosphate + N Ribosylnicotinamide <-> H+ + Nicotinamide + Alpha-D-Ribose 1-phosphate in the cytosol. Purine nucleoside phosphorylase (EC 2.4.2.1), encoded by WP_079240479.1 or WP_079243243.1.
- H+ + Nicotinate + Alpha-D-Ribose 1-phosphate -> Nicotinate D-ribonucleoside + Phosphate in the cytosol. Nucleotide phosphatase (EC 2.4.2.1), encoded by WP_079243243.1.